iJO1366_updated_v1 (auz107/DS_Lab): Cofactor and Prosthetic Group Biosynthesis (part 1 of 2)
Organism: Escherichia coli str. K-12 substr. MG1655
219 reactions and 179 genes.

- apoprotein + Coenzyme A → acyl carrier protein + H+ + Adenosine 3',5'-bisphosphate in the cytoplasm. acyl-carrier protein synthase (EC 2.7.8.7), encoded by acpT [b3475] or acpS [b2563].
- chorismate + L-Glutamine → 4-amino-4-deoxychorismate + L-Glutamate in the cytoplasm. 4-amino-4-deoxychorismate synthase (EC 2.6.1.85), encoded by pabA [b3360] and pabB [b1812].
- 4-amino-4-deoxychorismate → 4-Aminobenzoate + H+ + Pyruvate in the cytoplasm. 4-aminobenzoate synthase (EC 4.1.3.38), encoded by pabC [b1096].
- 4-Aminobenzoate + 6-hydroxymethyl-dihydropterin pyrophosphate → Dihydropteroate + Diphosphate in the cytoplasm. dihydropteroate synthase (EC 2.5.1.15), encoded by folP [b3177].
- ATP + Dihydropteroate + L-Glutamate → ADP + 7,8-Dihydrofolate + H+ + Phosphate in the cytoplasm. dihydrofolate synthase (EC 6.3.2.12), encoded by folC [b2315].
- 7,8-Dihydrofolate + H+ + Nicotinamide adenine dinucleotide phosphate - reduced ⇌ Nicotinamide adenine dinucleotide phosphate + 5,6,7,8-Tetrahydrofolate in the cytoplasm. dihydrofolate reductase (EC 1.5.1.3), encoded by folM [b1606] or folA [b0048].
- Glyceraldehyde 3-phosphate + H+ + Pyruvate → CO2 + 1-deoxy-D-xylulose 5-phosphate in the cytoplasm. 1-deoxy-D-xylulose 5-phosphate synthase (EC 2.2.1.7), encoded by dxs [b0420].
- 1-deoxy-D-xylulose 5-phosphate + H+ + Nicotinamide adenine dinucleotide phosphate - reduced → 2-C-methyl-D-erythritol 4-phosphate + Nicotinamide adenine dinucleotide phosphate in the cytoplasm. 1-deoxy-D-xylulose reductoisomerase (EC 1.1.1.267), encoded by dxr [b0173].
- 2-C-methyl-D-erythritol 4-phosphate + CTP + H+ → 4-(cytidine 5'-diphospho)-2-C-methyl-D-erythritol + Diphosphate in the cytoplasm. 2-C-methyl-D-erythritol 4-phosphate cytidylyltransferase (EC 2.7.7.60), encoded by ispD [b2747].
- 4-(cytidine 5'-diphospho)-2-C-methyl-D-erythritol + ATP → 2-phospho-4-(cytidine 5'-diphospho)-2-C-methyl-D-erythritol + ADP + H+ in the cytoplasm. 4-(cytidine 5'-diphospho)-2-C-methyl-D-erythritol kinase (EC 2.7.1.148), encoded by ispE [b1208].
- 2-phospho-4-(cytidine 5'-diphospho)-2-C-methyl-D-erythritol → 2-C-methyl-D-erythritol 2,4-cyclodiphosphate + CMP in the cytoplasm. 2-C-methyl-D-erythritol 2,4-cyclodiphosphate synthase (EC 4.6.1.12), encoded by ispF [b2746].
- 2-C-methyl-D-erythritol 2,4-cyclodiphosphate + 2 Flavodoxin reduced + H+ → 2 flavodoxin semi oxidized + 1-hydroxy-2-methyl-2-(E)-butenyl 4-diphosphate + H2O in the cytoplasm. 2C-methyl-D-erythritol 2,4 cyclodiphosphate dehydratase, encoded by (fldB [b2895] and ispG [b2515]) or (fldA [b0684] and ispG [b2515]).
- H+ + 1-hydroxy-2-methyl-2-(E)-butenyl 4-diphosphate + Nicotinamide adenine dinucleotide - reduced → Dimethylallyl diphosphate + H2O + Nicotinamide adenine dinucleotide in the cytoplasm. 1-hydroxy-2-methyl-2-(E)-butenyl 4-diphosphate reductase (dmpp) (EC 1.17.1.2), encoded by ispH [b0029].
- Dimethylallyl diphosphate + Isopentenyl diphosphate → Geranyl diphosphate + Diphosphate in the cytoplasm. dimethylallyltranstransferase (EC 2.5.1.1), encoded by ispA [b0421].
- Geranyl diphosphate + Isopentenyl diphosphate → Farnesyl diphosphate + Diphosphate in the cytoplasm. geranyltranstransferase (EC 2.5.1.10), encoded by ispA [b0421].
- Farnesyl diphosphate + H2O + Protoheme → Heme O + Diphosphate in the cytoplasm. Heme O synthase (EC 2.5.1.-), encoded by cyoE [b0428].
- Farnesyl diphosphate + 5 Isopentenyl diphosphate → all-trans-Octaprenyl diphosphate + 5 Diphosphate in the cytoplasm. Octaprenyl pyrophosphate synthase (EC 2.5.1.90), encoded by ispB [b3187].
- 1,4-Dihydroxy-2-naphthoate + H+ + all-trans-Octaprenyl diphosphate → 2-Demethylmenaquinol 8 + CO2 + Diphosphate in the cytoplasm. 1,4-dihydroxy-2-naphthoate octaprenyltransferase (EC 2.5.1.74), encoded by menA [b3930].
- 2-Demethylmenaquinol 8 + S-Adenosyl-L-methionine → S-Adenosyl-L-homocysteine + H+ + Menaquinol 8 in the cytoplasm. S-adenosylmethione:2-demthylmenaquinole methyltransferase (menaquinone 8) (EC 2.1.1.163), encoded by ubiE [b3833].
- 4-Hydroxybenzoate + all-trans-Octaprenyl diphosphate → 3-Octaprenyl-4-hydroxybenzoate + Diphosphate in the cytoplasm. Hydroxybenzoate octaprenyltransferase (EC 2.5.1.39), encoded by ubiA [b4040].
- 3-Octaprenyl-4-hydroxybenzoate + H+ → 2-Octaprenylphenol + CO2 in the cytoplasm. Octaprenyl-hydroxybenzoate decarboxylase (EC 4.1.1.98), encoded by ubiD [b3843] and ubiX [b2311].
- 2-Octaprenylphenol + 0.5 O2 → 2-Octaprenyl-6-hydroxyphenol in the cytoplasm. 2-Octaprenylphenol hydroxylase, encoded by ubiB [b3835].
- 2-Octaprenyl-6-hydroxyphenol + S-Adenosyl-L-methionine → 2-Octaprenyl-6-methoxyphenol + S-Adenosyl-L-homocysteine + H+ in the cytoplasm. 2-octaprenyl-6-hydroxyphenol methylase (EC 2.1.1.222), encoded by ubiG [b2232].
- 2-Octaprenyl-6-methoxyphenol + 0.5 O2 → 2-Octaprenyl-6-methoxy-1,4-benzoquinol in the cytoplasm. 2-octaprenyl-6-methoxyphenol hydroxylase, encoded by ubiH [b2907].
- 2-Octaprenyl-6-methoxy-1,4-benzoquinol + S-Adenosyl-L-methionine → 2-Octaprenyl-3-methyl-6-methoxy- 1,4-benzoquinol + S-Adenosyl-L-homocysteine + H+ in the cytoplasm. 2-Octaprenyl-6-methoxy-benzoquinol methylase (EC 2.1.1.201), encoded by ubiE [b3833].
- 2-Octaprenyl-3-methyl-6-methoxy- 1,4-benzoquinol + 0.5 O2 → 2-Octaprenyl-3-methyl-5-hydroxy-6-methoxy-1,4-benzoquinol in the cytoplasm. 2-Octaprenyl-3-methyl-6-methoxy-1,4-benzoquinol hydroxylase, encoded by ubiF [b0662].
- 2-Octaprenyl-3-methyl-5-hydroxy-6-methoxy-1,4-benzoquinol + S-Adenosyl-L-methionine → S-Adenosyl-L-homocysteine + H+ + Ubiquinol-8 in the cytoplasm. 3-Dimethylubiquinonol 3-methyltransferase (EC 2.1.1.64), encoded by ubiG [b2232].
- 2-Octaprenyl-3-methyl-6-methoxy- 1,4-benzoquinol + 2 ATP + 3 H2O + Nicotinamide adenine dinucleotide → 2-Octaprenyl-3-methyl-5-hydroxy-6-methoxy-1,4-benzoquinol + 2 ADP + 3 H+ + Nicotinamide adenine dinucleotide - reduced + 2 Phosphate in the cytoplasm. 2-Octaprenyl-3-methyl-6-methoxy-1,4-benzoquinol hydroxylase (anaerobic), no gene assigned.
- 2-Octaprenyl-6-methoxyphenol + 2 ATP + 3 H2O + Nicotinamide adenine dinucleotide → 2-Octaprenyl-6-methoxy-1,4-benzoquinol + 2 ADP + 3 H+ + Nicotinamide adenine dinucleotide - reduced + 2 Phosphate in the cytoplasm. 2-octaprenyl-6-methoxyphenol hydroxylase (anaerobic), no gene assigned.
- 2-Octaprenylphenol + 2 ATP + 3 H2O + Nicotinamide adenine dinucleotide → 2-Octaprenyl-6-hydroxyphenol + 2 ADP + 3 H+ + Nicotinamide adenine dinucleotide - reduced + 2 Phosphate in the cytoplasm. 2-Octaprenylphenol hydroxylase (anaerobic), no gene assigned.
- Farnesyl diphosphate + 8 Isopentenyl diphosphate → 8 Diphosphate + Undecaprenyl diphosphate in the cytoplasm. Undecaprenyl diphosphate synthase (EC 2.5.1, 2.5.1.31, 2.5.1.), encoded by ispU [b0174].
- Isopentenyl diphosphate ⇌ Dimethylallyl diphosphate in the cytoplasm. isopentenyl-diphosphate D-isomerase (EC 5.3.3.2), encoded by idi [b2889].
- H+ + 1-hydroxy-2-methyl-2-(E)-butenyl 4-diphosphate + Nicotinamide adenine dinucleotide - reduced → H2O + Isopentenyl diphosphate + Nicotinamide adenine dinucleotide in the cytoplasm. 1-hydroxy-2-methyl-2-(E)-butenyl 4-diphosphate reductase (ipdp) (EC 1.17.1.2), encoded by ispH [b0029].
- 1-deoxy-D-xylulose 5-phosphate + Nicotinamide adenine dinucleotide + O-Phospho-4-hydroxy-L-threonine → CO2 + H+ + 2 H2O + Nicotinamide adenine dinucleotide - reduced + Pyridoxine 5'-phosphate + Phosphate in the cytoplasm. Pyridoxine 5'-phosphate synthase, encoded by pdxA [b0052] and pdxJ [b2564].
- Nicotinamide adenine dinucleotide + Pyridoxine 5'-phosphate → H+ + Nicotinamide adenine dinucleotide - reduced + Pyridoxal 5'-phosphate in the cytoplasm. pyridoxine 5'-phosphate oxidase (anaerboic, no gene assigned.
- D-Alanine + Pyridoxal 5'-phosphate → Pyridoxamine 5'-phosphate + Pyruvate in the cytoplasm. D-alanine transaminase, encoded by glyA [b2551] or ltaE [b0870].
- H2O + Pyridoxamine 5'-phosphate → Phosphate + Pyridoxamine in the cytoplasm. hypothetical enyme (EC 3.1.3.74), no gene assigned.
- ATP + Pyridoxamine → ADP + H+ + Pyridoxamine 5'-phosphate in the cytoplasm. pyridoxamine kinase (EC 2.7.1.35), encoded by pdxK [b2418].
- H2O + O2 + Pyridoxamine 5'-phosphate → Hydrogen peroxide + Ammonium + Pyridoxal 5'-phosphate in the cytoplasm. pyridoxamine 5'-phosphate oxidase (EC 1.4.3.5), encoded by pdxH [b1638].
- L-Alanine + Pyridoxal 5'-phosphate → Pyridoxamine 5'-phosphate + Pyruvate in the cytoplasm. alanine transaminase, encoded by ltaE [b0870] or glyA [b2551].
- H2O + Pyridoxal 5'-phosphate → Phosphate + Pyridoxal in the cytoplasm. Pyridoxal 5-phosphate phosphatase (EC 3.1.3.74), encoded by cof [b0446] or yigL [b3826] or ybhA [b0766].
- ATP + Pyridoxal → ADP + H+ + Pyridoxal 5'-phosphate in the cytoplasm. pyridoxal kinase (EC 2.7.1.35), encoded by pdxY [b1636] or pdxK [b2418].
- O2 + Pyridoxine 5'-phosphate → Hydrogen peroxide + Pyridoxal 5'-phosphate in the cytoplasm. pyridoxine 5'-phosphate oxidase (EC 1.4.3.5), encoded by pdxH [b1638].
- H2O + Pyridoxine 5'-phosphate → Phosphate + Pyridoxine in the cytoplasm. Pyridoxine 5-phosphate phosphatase (EC 3.1.3.74), encoded by ybhA [b0766].
- ATP + Pyridoxine → ADP + H+ + Pyridoxine 5'-phosphate in the cytoplasm. pyridoxine kinase (EC 2.7.1.35), encoded by pdxK [b2418].
- ATP + dehydroglycine + 1-deoxy-D-xylulose 5-phosphate + H+ + IscS with bound sulfur + Nicotinamide adenine dinucleotide phosphate - reduced → 4-Methyl-5-(2-phosphoethyl)-thiazole + AMP + CO2 + 2 H2O + IscS sulfur acceptor protein + Nicotinamide adenine dinucleotide phosphate + Diphosphate in the cytoplasm. thiazole phosphate synthesis, encoded by iscS [b2530] and thiF [b3992] and thiH [b3990] and thiI [b0423] and thiS [b4407].
- 2-Methyl-4-amino-5-hydroxymethylpyrimidine diphosphate + 4-Methyl-5-(2-phosphoethyl)-thiazole + H+ → Diphosphate + Thiamin monophosphate in the cytoplasm. thiamine-phosphate diphosphorylase (EC 2.5.1.3), encoded by thiE [b3993].
- ATP + Thiamin monophosphate → ADP + Thiamine diphosphate in the cytoplasm. thiamine-phosphate kinase (EC 2.7.4.16), encoded by thiL [b0417].
- H2O + Thiamine diphosphate → H+ + Phosphate + Thiamin monophosphate in the cytoplasm. thiamin pyrophosphatase (EC 3.6.1.15), encoded by nudJ [b1134].
- ADP + H+ + Thiamine diphosphate → adenosine thiamine triphosphate + Phosphate in the cytoplasm. ThDP adenylyl transferase (EC 2.7.7), no gene assigned.
- L-Cysteine + IscS sulfur acceptor protein → L-Alanine + IscS with bound sulfur in the cytoplasm. ISC Cysteine desulfuration, encoded by iscS [b2530].
- L-Alanine + Pimeloyl-[acyl-carrier protein] → 8-Amino-7-oxononanoate + acyl carrier protein + CO2 in the cytoplasm. 8-amino-7-oxononanoate synthase (EC 2.3.1.47), encoded by bioF [b0776].
- 8-Amino-7-oxononanoate + S-Adenosyl-L-methionine ⇌ S-Adenosyl-4-methylthio-2-oxobutanoate + 7,8-Diaminononanoate in the cytoplasm. adenosylmethionine-8-amino-7-oxononanoate transaminase (EC 2.6.1.62), encoded by bioA [b0774].
- ATP + CO2 + 7,8-Diaminononanoate → ADP + Dethiobiotin + 3 H+ + Phosphate in the cytoplasm. dethiobiotin synthase (EC 6.3.3.3), encoded by bioD [b0778].
- [2Fe-2S] iron-sulfur cluster + S-Adenosyl-L-methionine + Dethiobiotin → [2Fe-1S] desulfurated iron-sulfur cluster + Biotin + 5'-Deoxyadenosine + H+ + L-Methionine in the cytoplasm. Biotin synthase (EC 2.8.1.6), encoded by bioB [b0775].
- [2Fe-1S] desulfurated iron-sulfur cluster + IscS with bound sulfur + IscU scaffold protein → 4 H+ + IscS sulfur acceptor protein + IscU with bound [2Fe-2S] cluster in the cytoplasm. ISC [2Fe-2S] regeneration, encoded by iscS [b2530] and iscU [b2529].
- Flavin adenine dinucleotide reduced + 2 Fe2+ + 2 IscS with bound sulfur + IscU with bound [2Fe-2S] cluster → Flavin adenine dinucleotide oxidized + 6 H+ + 2 IscS sulfur acceptor protein + IscU with two bound [2Fe-2S] clusters in the cytoplasm. ISC [2Fe-2S] Synthesis II, encoded by cyaY [b3807] and iscS [b2530] and iscU [b2529].
- Flavin adenine dinucleotide reduced + 2 H+ + IscU with two bound [2Fe-2S] clusters → Flavin adenine dinucleotide oxidized + IscU with bound [4Fe-4S] cluster in the cytoplasm. ISC [4Fe-4S] Reduction, encoded by iscU [b2529].
- 4 H+ + IscU with bound [4Fe-4S] cluster → [4Fe-4S] iron-sulfur cluster + IscU scaffold protein in the cytoplasm. ISC [4Fe-4S] Transfer, encoded by iscA [b2528] and iscU [b2529].
- 2 [4Fe-4S] iron-sulfur cluster + 2 H+ + Hydrogen peroxide → 2 [3Fe-4S] damaged iron-sulfur cluster + 2 Fe3+ + 2 H2O in the cytoplasm. iron-sulfur cluster damage (peroxide, spontaneous), spontaneous (no gene).
- [3Fe-4S] damaged iron-sulfur cluster + Fe2+ → [4Fe-4S] iron-sulfur cluster in the cytoplasm. iron-sulfur cluster repair, encoded by ytfE [b4209].
- 2 [4Fe-4S] iron-sulfur cluster + 2 H+ + 2 Nitric oxide → 2 [3Fe-4S] damaged iron-sulfur cluster + 2 Fe3+ + H2O + Nitrous oxide in the cytoplasm. iron-sulfur cluster damage (nitrous oxide, spontaneous), spontaneous (no gene).
- Flavin adenine dinucleotide reduced + 2 Fe3+ → Flavin adenine dinucleotide oxidized + 2 Fe2+ + 2 H+ in the cytoplasm. Fe(III) reduction, encoded by fre [b3844].
- Fe2+ + Protoporphyrin → 2 H+ + Protoheme in the cytoplasm. Ferrochelatase (EC 4.99.1.1), encoded by hemH [b0475].
- Flavin adenine dinucleotide reduced + 2 Fe2+ + 2 IscS with bound sulfur + IscU scaffold protein → Flavin adenine dinucleotide oxidized + 6 H+ + 2 IscS sulfur acceptor protein + IscU with bound [2Fe-2S] cluster in the cytoplasm. ISC [2Fe-2S] Synthesis, encoded by cyaY [b3807] and iscS [b2530] and iscU [b2529].
- 4 H+ + IscU with bound [2Fe-2S] cluster → [2Fe-2S] iron-sulfur cluster + IscU scaffold protein in the cytoplasm. ISC [2Fe-2S] Transfer, encoded by iscA [b2528] and iscU [b2529].
- ATP + Flavin adenine dinucleotide reduced + 2 Fe2+ + H2O + SufBCD scaffold complex + 2 SufSE with bound sulfur → ADP + Flavin adenine dinucleotide oxidized + 7 H+ + Phosphate + SufBCD with bound [2Fe-2S] cluster + 2 SufSE sulfur acceptor complex in the cytoplasm. SUF [2Fe-2S] Synthesis, encoded by cyaY [b3807] and sufB [b1683] and sufC [b1682] and sufD [b1681] and sufE [b1679] and sufS [b1680].
- ATP + Flavin adenine dinucleotide reduced + 2 Fe2+ + H2O + SufBCD with bound [2Fe-2S] cluster + 2 SufSE with bound sulfur → ADP + Flavin adenine dinucleotide oxidized + 7 H+ + Phosphate + SufBCD with two bound [2Fe-2S] clusters + 2 SufSE sulfur acceptor complex in the cytoplasm. SUF [2Fe-2S] Synthesis II, encoded by cyaY [b3807] and sufB [b1683] and sufC [b1682] and sufD [b1681] and sufE [b1679] and sufS [b1680].
- Flavin adenine dinucleotide reduced + 2 H+ + SufBCD with two bound [2Fe-2S] clusters → Flavin adenine dinucleotide oxidized + SufBCD with bound [4Fe-4S] cluster in the cytoplasm. SUF [4Fe-4S] Reduction, encoded by sufB [b1683] and sufC [b1682] and sufD [b1681].
- 4 H+ + SufBCD with bound [4Fe-4S] cluster → [4Fe-4S] iron-sulfur cluster + SufBCD scaffold complex in the cytoplasm. SUF [4Fe-4S] Transfer, encoded by sufA [b1684] and sufB [b1683] and sufC [b1682] and sufD [b1681].
- [4Fe-4S] iron-sulfur cluster + 2 S-Adenosyl-L-methionine + H+ + Nicotinamide adenine dinucleotide + octanoate (protein bound) → [2Fe-2S] iron-sulfur cluster + 2 5'-Deoxyadenosine + 2 Fe2+ + lipoate (protein bound) + 2 L-Methionine + Nicotinamide adenine dinucleotide - reduced in the cytoplasm. Lipoate synthase, encoded by lipA [b0628].
- 5'-Deoxyadenosine + H2O → 5'-deoxyribose + Adenine in the cytoplasm. 5'-deoxyadenosine nuclosidase, encoded by mtn [b0159].
- Fe2+ + sirohydrochlorin → 3 H+ + Siroheme in the cytoplasm. sirohydrochlorin ferrochelatase (EC 4.99.1.4), encoded by cysG [b3368].
- [2Fe-1S] desulfurated iron-sulfur cluster + ATP + H2O + SufBCD scaffold complex + SufSE with bound sulfur → ADP + 5 H+ + Phosphate + SufBCD with bound [2Fe-2S] cluster + SufSE sulfur acceptor complex in the cytoplasm. SUF [2Fe-2S] regeneration, encoded by sufB [b1683] and sufC [b1682] and sufD [b1681] and sufE [b1679] and sufS [b1680].
- 4 H+ + SufBCD with bound [2Fe-2S] cluster → [2Fe-2S] iron-sulfur cluster + SufBCD scaffold complex in the cytoplasm. SUF [2Fe-2S] Transfer, encoded by sufA [b1684] and sufB [b1683] and sufC [b1682] and sufD [b1681].
- L-Cysteine + SufSE sulfur acceptor complex → L-Alanine + SufSE with bound sulfur in the cytoplasm. SUF Cysteine desulfuration, encoded by sufE [b1679] and sufS [b1680].
- IscS with bound sulfur + MoaD Protein with bound AMP + Nicotinamide adenine dinucleotide - reduced → AMP + IscS sulfur acceptor protein + MoaD Protein with thiocarboxylate + Nicotinamide adenine dinucleotide in the cytoplasm. MoaD sulfuration (nadh, assumed), encoded by iscS [b2530] and moaD [b0784].
- cyclic pyranopterin monophosphate + Cu2+ + 2 MoaD Protein with thiocarboxylate → 5 H+ + 2 MoaD Protein with carboxylate + molybdopterin in the cytoplasm. molybdopterin synthase, encoded by moaD [b0784] and moaE [b0785].
- ATP + H+ + MoaD Protein with carboxylate → MoaD Protein with bound AMP + Diphosphate in the cytoplasm. molybdopterin synthase sulfurylase, encoded by moeB [b0826].
- ATP + H+ + molybdopterin → adenylated molybdopterin + Diphosphate in the cytoplasm. molybdopterin adenylyltransferase (EC 2.7.7.75), encoded by mog [b0009].
- molybdenum cofactor + adenylated molybdopterin → AMP + bis-molybdenum cofactor + Cu2+ in the cytoplasm. bis-molybdenum cofactor synthase, encoded by moeA [b0827].
- bis-molybdenum cofactor + GTP + H+ → bis-molybdopterin mono-guanine dinucleotide + Diphosphate in the cytoplasm. bis-molybdopterin guanine dinucleotide synthase (single GDP), encoded by mobA [b3857] or (mobA [b3857] and mobB [b3856]).
- bis-molybdopterin mono-guanine dinucleotide + GTP + H+ → bis-molybdopterin guanine dinucleotide + Diphosphate in the cytoplasm. bis-molybdopterin guanine dinucleotide synthase, encoded by mobA [b3857] or (mobA [b3857] and mobB [b3856]).
- adenylated molybdopterin + tungsten binding cofactor → AMP + tungsten bispterin cofactor + Cu2+ in the cytoplasm. tungsten bispterin cofactor synthase, encoded by moeA [b0827].
- tungsten bispterin cofactor + GTP + H+ → tungsten bispterin cofactor mono-guanine dinucleotide + Diphosphate in the cytoplasm. tungsten bispterin guanine dinucleotide synthase (single GDP), encoded by mobA [b3857] or (mobA [b3857] and mobB [b3856]).
- tungsten bispterin cofactor mono-guanine dinucleotide + GTP + H+ → tungsten bispterin cofactor guanine dinucleotide + Diphosphate in the cytoplasm. tungsten bispterin guanine dinucleotide synthase, encoded by mobA [b3857] or (mobA [b3857] and mobB [b3856]).
- 2 H+ + Molybdate + adenylated molybdopterin → AMP + Cu2+ + H2O + molybdenum cofactor in the cytoplasm. molybdenum cofactor synthase, encoded by moeA [b0827].
- CTP + H+ + molybdenum cofactor → molybdopterin cytosine dinucleotide + Diphosphate in the cytoplasm. molybdopterin cytidine dinucleotide synthase, encoded by mocA [b2877].
- GTP + H+ + molybdenum cofactor → molybdopterin guanine dinucleotide + Diphosphate in the cytoplasm. molybdopterin guanine dinucleotide synthase, encoded by mobA [b3857] or (mobA [b3857] and mobB [b3856]).
- 2 H+ + adenylated molybdopterin + tungstate → AMP + Cu2+ + H2O + tungsten binding cofactor in the cytoplasm. tungsten pterin cofactor synthase, encoded by moeA [b0827].
- ATP + L-Cysteine + L-Glutamate → ADP + gamma-L-Glutamyl-L-cysteine + H+ + Phosphate in the cytoplasm. gamma-glutamylcysteine synthetase (EC 6.3.2.2), encoded by gshA [b2688].
- ATP + gamma-L-Glutamyl-L-cysteine + Glycine → ADP + Reduced glutathione + H+ + Phosphate in the cytoplasm. glutathione synthetase (EC 6.3.2.3), encoded by gshB [b2947].
- Formaldehyde + Reduced glutathione ⇌ hydroxymethylglutathione in the cytoplasm. formaldehyde glutathione ligase (spontaneous) (EC 4.4.1.22), spontaneous (no gene).
- hydroxymethylglutathione + Nicotinamide adenine dinucleotide ⇌ S-Formylglutathione + H+ + Nicotinamide adenine dinucleotide - reduced in the cytoplasm. formaldehyde dehydrogenase (EC 1.1.1, 1.1.1.284), encoded by frmA [b0356].
- S-Formylglutathione + H2O → Formate + Reduced glutathione + H+ in the cytoplasm. S-Formylglutathione hydralase (EC 3.1.2.12), encoded by yeiG [b2154] or frmB [b0355].
- Oxidized glutathione + H+ + Nicotinamide adenine dinucleotide phosphate - reduced ⇌ 2 Reduced glutathione + Nicotinamide adenine dinucleotide phosphate in the cytoplasm. glutathione oxidoreductase (EC 1.8.1.7), encoded by gor [b3500].
- ATP + L-Glutamate + tRNA (Glu) → AMP + L-Glutamyl-tRNA(Glu) + Diphosphate in the cytoplasm. Glutamyl-tRNA synthetase (EC 6.1.1.17), encoded by gltX [b2400].
- L-Glutamyl-tRNA(Glu) + H+ + Nicotinamide adenine dinucleotide phosphate - reduced → L-Glutamate 1-semialdehyde + Nicotinamide adenine dinucleotide phosphate + tRNA (Glu) in the cytoplasm. glutamyl-tRNA reductase (EC 1.2.1.70), encoded by hemA [b1210].
- L-Glutamate 1-semialdehyde ⇌ 5-Amino-4-oxopentanoate in the cytoplasm. glutamate-1-semialdehyde aminotransferase (EC 5.4.3.8), encoded by hemL [b0154].
- 2 5-Amino-4-oxopentanoate → H+ + 2 H2O + Porphobilinogen in the cytoplasm. porphobilinogen synthase (EC 4.2.1.24), encoded by hemB [b0369].
- H2O + 4 Porphobilinogen → Hydroxymethylbilane + 4 Ammonium in the cytoplasm. hydroxymethylbilane synthase (EC 4.3.1.8), encoded by hemC [b3805].
- Hydroxymethylbilane → H2O + Uroporphyrinogen III in the cytoplasm. uroporphyrinogen-III synthase (EC 4.2.1.75), encoded by hemD [b3804].
- 2 S-Adenosyl-L-methionine + Uroporphyrinogen III → 2 S-Adenosyl-L-homocysteine + dihydrosirohydrochlorin + H+ in the cytoplasm. uroporphyrinogen methyltransferase (EC 2.1.1.107), encoded by hemX [b3803] or cysG [b3368].
- dihydrosirohydrochlorin + Nicotinamide adenine dinucleotide → H+ + Nicotinamide adenine dinucleotide - reduced + sirohydrochlorin in the cytoplasm. sirohydrochlorin dehydrogenase (NAD) (EC 1.3.1.76), encoded by cysG [b3368].
- 4 H+ + Uroporphyrinogen III → 4 CO2 + Coproporphyrinogen III in the cytoplasm. uroporphyrinogen decarboxylase (uroporphyrinogen III) (EC 4.1.1.37), encoded by hemE [b3997].